One subsystem of AGORA2 Escherichia coli 95 0941, a genome-scale metabolic model of Escherichia coli 95 0941, version 2.01: 32 reactions and 36 genes.

- 2 isobutyryl-CoA(4-) + O2 => 2 2-Methylprop-2-enoyl-CoA + 2 H2O in the cytosol. acyl-CoA dehydrogenase (Isobutiryl-CoA) (EC 1.3.8.1), encoded by EC950941_RS0107355.
- L-leucine <=> (3R)-beta-Leucine in the cytosol. (2S)-alpha-Leucine 2,3-aminomutase, encoded by EC950941_RS0117820.
- (R)-2,3-Dihydroxy-3-methylbutanoate => 3-methyl-2-oxobutanoate + H2O in the cytosol. dihydroxy-acid dehydratase (2,3-dihydroxy-3-methylbutanoate) (EC 4.2.1.9), encoded by 869674.3.538.peg.
- 3-Carboxy-3-hydroxy-4-methylpentanoate + CoA + H+ <=> 3-methyl-2-oxobutanoate + Acetyl-CoA + H2O in the cytosol. 3-methyl-2-oxobutanoate synthase (EC 2.3.3.13, 4.1.3.12), encoded by 869674.3.1255.peg.
- 2-Oxoglutarate + L-valine <=> 3-methyl-2-oxobutanoate + L-glutamate in the cytosol. Valine Transaminase (EC 2.6.1.42, 2.6.1.6), encoded by 869674.3.537_18.peg.
- Pyruvate + L-valine <=> 3-methyl-2-oxobutanoate + L-alanine in the cytosol. Valine-pyruvate aminotransferase, reversible (EC 2.6.1.66), encoded by 869674.3.315.peg.
- 2-Oxoglutarate + L-isoleucine <=> 3-methyl-2-oxopentanoate + L-glutamate in the cytosol. Isoleucine Transaminase (EC 2.6.1.42), encoded by 869674.3.537_18.peg.
- 3-methyl-2-oxopentanoate + CoA + NAD+ => 2-methylbutanoyl-CoA(4-) + CO2 + NADH in the cytosol. 2-oxoisovalerate dehydrogenase (acylating; 3-methyl-2-oxopentanoate) (EC 1.2.1.25), no gene assigned.
- 2 2-methylbutanoyl-CoA(4-) + O2 => 2 2-methylcrotonoyl-CoA(4-) + 2 H2O in the cytosol. (S)-2-methylbutanoyl-CoA:oxygen 2,3-oxidoreductase (EC 1.3.8.1), encoded by EC950941_RS0107355.
- 2-Oxoglutarate + L-leucine <=> 4-methyl-2-oxopentanoate + L-glutamate in the cytosol. Leucine Transaminase (EC 2.6.1.42, 2.6.1.6, 2.6.1.67), encoded by 869674.3.537_18.peg.
- 4-methyl-2-oxopentanoate + CoA + NAD+ <=> CO2 + Isovaleryl-CoA + NADH in the cytosol. 2-oxoisovalerate dehydrogenase (acylating; 4-methyl-2-oxopentaoate) (EC 1.2.1.25), no gene assigned.
- 3-hydroxy-2-methylpropanoate + NAD+ => 2-methyl-3-oxopropanoate + H+ + NADH in the cytosol. 3 hydroxyisobutyrate dehydrogenase (EC 1.1.1.31), encoded by EC950941_RS0103215 or EC950941_RS0118185.
- D-erythro-3-Methylmalate + NAD+ => 2-Oxobutanoate + CO2 + NADH in the cytosol. (2R,3S)-3-methylmalate:NAD+ oxidoreductase, encoded by 869674.3.1254.peg.
- 2-Oxobutanoate + Hydroxy ethyl Thiamin diphosphate <=> (S)-2-Aceto-2-hydroxybutanoate + Thiamine diphosphate in the cytosol. (S)-2-Aceto-2-hydroxybutanoate pyruvate-lyase (carboxylating) (EC 2.2.1.6), encoded by 869674.3.1258_6.peg or 869674.3.1259_7.peg or 869674.3.424_7.peg or 869674.3.425_6.peg or 869674.3.535_6.peg or 869674.3.536_7.peg.
- (S)-2-Aceto-2-hydroxybutanoate <=> (R)-3-Hydroxy-3-methyl-2-oxopentanoate in the cytosol. (S)-2-Aceto-2-hydroxybutanoate isomerase (EC 1.1.1.86, 5.4.99.3), encoded by (WP_000024951.1 or EC950941_RS0102840) or (WP_000024951.1 or EC950941_RS0102840).
- (R)-2,3-Dihydroxy-3-methylpentanoate + NADP+ <=> (R)-3-Hydroxy-3-methyl-2-oxopentanoate + H+ + NADPH in the cytosol. (R)-2,3-Dihydroxy-3-methylpentanoate:NADP+ oxidoreductase (EC 1.1.1.86), encoded by (WP_000024951.1 or EC950941_RS0102840) or (WP_000024951.1 or EC950941_RS0102840).
- (S)-2-Aceto-2-hydroxybutanoate + H+ + NADPH <=> (R)-2,3-Dihydroxy-3-methylpentanoate + NADP+ in the cytosol. ketol-acid reductoisomerase (2-Acetolactate) (EC 1.1.1.86), encoded by 869674.3.542.peg.
- (R)-2,3-Dihydroxy-3-methylpentanoate => 3-methyl-2-oxopentanoate + H2O in the cytosol. Dihydroxy-acid dehydratase (2,3-dihydroxy-3-methylpentanoate) (EC 4.2.1.9), encoded by 869674.3.538.peg.
- H+ + Pyruvate + Thiamine diphosphate => CO2 + Hydroxy ethyl Thiamin diphosphate in the cytosol. pyruvatethiamin diphosphate acetaldehydetransferase (EC 2.2.1.6), encoded by ((EC950941_RS0106475 or EC950941_RS0102800 or EC950941_RS0102200) and (WP_001252744.1 or EC950941_RS0102195 or EC950941_RS0102805 or EC950941_RS0106480)) or (WP_000003820.1 or EC950941_RS0106645) or WP_000168480.1.
- (S)-2-Acetolactate + Thiamine diphosphate <=> Hydroxy ethyl Thiamin diphosphate + Pyruvate in the cytosol. 2-Acetolactate pyruvate-lyase (carboxylating) (EC 2.2.1.6), encoded by 869674.3.1258_6.peg or 869674.3.1259_7.peg or 869674.3.424_7.peg or 869674.3.425_6.peg or 869674.3.535_6.peg or 869674.3.536_7.peg.
- H+ + 2 Pyruvate => (S)-2-Acetolactate + CO2 in the cytosol. acetolactate synthase (EC 2.2.1.6), encoded by WP_000168480.1.
- (S)-2-Acetolactate <=> 2-Oxo-3-hydroxyisovalerate in the cytosol. (S)-2-Acetolactate isomerase (EC 5.4.99.3, 1.1.1.86), encoded by 869674.3.542.peg.
- (R)-2,3-Dihydroxy-3-methylbutanoate + NADP+ <=> 2-Oxo-3-hydroxyisovalerate + H+ + NADPH in the cytosol. ketol-acid reductoisomerase (2,3-dihydroxy-3-methylbutanoate) (EC 1.1.1.86), encoded by 869674.3.542.peg.
- (R)-2,3-Dihydroxy-3-methylbutanoate + NADP+ <=> (S)-2-Acetolactate + H+ + NADPH in the cytosol. ketol-acid reductoisomerase (2,3-dihydroxy-3-methylbutanoate) (EC 1.1.1.86), encoded by 869674.3.542.peg.
- S-Acetyldihydrolipoamide + Thiamine diphosphate => Hydroxy ethyl Thiamin diphosphate + lipoamide in the cytosol. Lipoamide synthase (EC 1.2.4.1), encoded by EC950941_RS0106645 or WP_000003820.1.
- 3-Carboxy-2-hydroxy-4-methylpentanoate + NAD+ <=> 3-Carboxy-4-methyl-2-oxopentanoate + H+ + NADH in the cytosol. 3-isopropylmalate dehydrogenase (EC 1.1.1.85), encoded by 869674.3.1254.peg.
- 3-Carboxy-4-methyl-2-oxopentanoate + H+ => 4-methyl-2-oxopentanoate + CO2 in the cytosol. 2-Oxo-4-methyl-3-carboxypentanoate decarboxylation (EC 1.1.1.85), no gene assigned.
- 3-Carboxy-2-hydroxy-4-methylpentanoate <=> 2-Isopropylmaleate + H2O in the cytosol. 3-isopropylmalate dehydratase (EC 4.2.1.33), encoded by 869674.3.1252_16.peg or 869674.3.1253_15.peg.
- 2-Isopropylmaleate + H2O <=> 3-Carboxy-3-hydroxy-4-methylpentanoate in the cytosol. 2-isopropylmalate hydratase (EC 4.2.1.33), encoded by 869674.3.1252_16.peg or 869674.3.1253_15.peg.
- 2-methylacetoacetyl-CoA(4-) + CoA => Acetyl-CoA + Propanoyl-CoA in the cytosol. 2-Methylacetyl-CoA thiolase (EC 2.3.1.16), encoded by EC950941_RS0118190 or WP_000531990.1 or WP_000438729.1 or EC950941_RS0103210.
- H+ + (S)-methylmalonyl-CoA(5-) => CO2 + Propanoyl-CoA in the cytosol. Methylmalonyl Coenzyme A Decarboxylase (EC 4.1.1.9), encoded by WP_000122080.1 or EC950941_RS0121050.
- L-erythro-3-Methylmalyl-CoA <=> H2O + H+ + Mesaconyl-CoA in the cytosol. (2R,3S)-2-methylmalyl-CoA hydro-lyase (2-methylfumaryl-CoA-forming), encoded by EC950941_RS0103215 or EC950941_RS0118185.

Subsystem: Valine, leucine, and isoleucine metabolism